One subsystem of AGORA2 Staphylococcus aureus M0687, a genome-scale metabolic model of Staphylococcus aureus M0687, version 2.01: 12 reactions and 9 genes.

1. 4-amino-5-hydroxymethyl-2-methylpyrimidine synthetase
   5-amino-1-(5-phospho-D-ribosyl)imidazole + H2O => 4-Amino-5-hydroxymethyl-2-methylpyrimidine + glycolaldehyde + 0.5 O2 + phosphate  (cytosol)

2. hydroxymethylpyrimidine kinase (ATP), EC 2.7.1.49
   4-Amino-5-hydroxymethyl-2-methylpyrimidine + ATP => 4-Amino-2-methyl-5-phosphomethylpyrimidine + ADP + H+  (cytosol)
   Genes: U37_RS13490

3. phosphomethylpyrimidine kinase, EC 2.7.4.7
   4-Amino-2-methyl-5-phosphomethylpyrimidine + ATP => 2-Methyl-4-amino-5-hydroxymethylpyrimidine diphosphate + ADP  (cytosol)
   Genes: 1158692.3.1848_18.peg

4. thiamine-phosphate diphosphorylase, EC 2.5.1.3
   2-Methyl-4-amino-5-hydroxymethylpyrimidine diphosphate + 4-Methyl-5-(2-phosphoethyl)-thiazole + H+ => Diphosphate + Thiamin monophosphate  (cytosol)
   Genes: U37_RS13480

5. Thiamin Phosphatase, EC 3.1.3.1, 3.1.3.100, 3.1.3.2
   H2O + Thiamin monophosphate => phosphate + Thiamin  (cytosol)

6. Thiamin Pyrophosphokinase (Ec 2.7.6.2)
   ATP + Thiamin => AMP + H+ + Thiamine diphosphate  (cytosol)
   Genes: U37_RS08855

7. thiaminase, EC 3.5.99.2
   H2O + Thiamin => 4-Amino-5-hydroxymethyl-2-methylpyrimidine + 4-Methyl-5-(2-hydroxyethyl)-thiazole + H+  (cytosol)
   Genes: U37_RS13495

8. hydroxyethylthiazole kinase, EC 2.7.1.50
   4-Methyl-5-(2-hydroxyethyl)-thiazole + ATP => 4-Methyl-5-(2-phosphoethyl)-thiazole + ADP + H+  (cytosol)
   Genes: U37_RS13485

9. Thiamine-phosphate diphosphorylase
   2-Methyl-4-amino-5-hydroxymethylpyrimidine diphosphate + 4-Methyl-5-[2-(phosphonooxy)ethyl]-1,3-thiazole-2-carboxylate + 2 H+ <=> CO2 + Diphosphate + Thiamin monophosphate  (cytosol)
   Genes: 1158692.3.1846_5.peg

10. 4-amino-2-methyl-5-phosphomethylpyrimidine synthetase
   5-amino-1-(5-phospho-D-ribosyl)imidazole + H2O + NAD+ => 4-Amino-2-methyl-5-phosphomethylpyrimidine + 2 Formate + 3 H+ + NADH  (cytosol)

11. tRNA uracil 4-sulfurtransferase
   Adenylyl-[ThiS protein] + S-sulfanylcysteine-[IscS protein] + NADPH <=> AMP + HS-[IscS protein] + NADP+ + Thiocarboxy-[ThiS protein]  (cytosol)
   Genes: 1158692.3.1494_21.peg

12. thiazole phosphate synthesis
   ATP + L-cysteine + 1-deoxy-D-xylulose 5-phosphate + L-tyrosine => 4-Hydroxy-benzyl alcohol + 4-Methyl-5-(2-phosphoethyl)-thiazole + L-alanine + AMP + CO2 + H2O + H+ + Diphosphate  (cytosol)
   Genes: unknown genes and U37_RS11140

Subsystem: Thiamine metabolism